AGORA2 Escherichia coli DEC9E: Butanoate metabolism
Organism: Escherichia coli DEC9E
7 reactions and 6 genes.

reaction | equation | compartment | EC | gene rule | PMID
2-hydroxyglutarate dehydrogenase | 2-Oxoglutarate + proton + Nicotinamide adenine dinucleotide - reduced <-> 2-hydroxyglutarate + Nicotinamide adenine dinucleotide | cytosol | 1.1.99.2 | WP_001341841.1 | -
(S)-3-Hydroxybutanoyl-coa[c] 3-epimerase | (S)-3-hydroxybutanoyl-CoA(4-) <-> (R)-3-hydroxybutanoyl-CoA(4-) | cytosol | 5.1.2.3 | BE89_RS11340 or BE89_RS11340 | -
(R)-3-Hydroxybutanoate:NAD+ oxidoreductase | (R)-3-hydroxybutyrate + Nicotinamide adenine dinucleotide <-> Acetoacetate + proton + Nicotinamide adenine dinucleotide - reduced | cytosol | 1.1.1.30 | BE89_RS09060 | -
glutaryl-CoA dehydrogenase | Flavin adenine dinucleotide oxidized + glutaryl-CoA(5-) + proton -> crotonoyl-CoA(4-) + Carbon dioxide + Flavin adenine dinucleotide reduced | cytosol | 1.3.8.6 | - | -
acyl-CoA dehydrogenase (butanoyl-CoA) | crotonoyl-CoA(4-) + proton + Nicotinamide adenine dinucleotide - reduced <-> Butanoyl-CoA + Nicotinamide adenine dinucleotide | cytosol | 1.3.8.1 | BE89_RS23540 | -
malate decarboxylating oxidoreductase (decarboxylating) | D-Malate + Nicotinamide adenine dinucleotide -> Carbon dioxide + Nicotinamide adenine dinucleotide - reduced + Pyruvate | cytosol | 1.1.1.83 | BE89_RS14250 and BE89_RS14250 | -
succinate-semialdehyde dehydrogenase (NAD), reversible | Water + Nicotinamide adenine dinucleotide + Succinic semialdehyde <-> 2 proton + Nicotinamide adenine dinucleotide - reduced + Succinate | cytosol | 1.2.1.16, 1.2.1.24 | BE89_RS16000 | -